# Non-homologous end-joining - Rhizobium sp. 11515TR
KEGG pathway rhr03450
Organism: Rhizobium sp. 11515TR (Prokaryotes > Bacteria > Alphaproteobacteria > Rhizobium)
Projected from a reference pathway through KEGG orthologs, so not all of it need apply to this organism.
Class: Genetic Information Processing > Replication and repair

## Genes
* CKA34_26670: Ku protein [K10979]
* CKA34_26680: Ku protein [K10979]
* CKA34_01615: ATP-dependent DNA ligase [K01971; EC 6.5.1.1]
* ligD (CKA34_01630): DNA ligase D [K01971; EC 6.5.1.1]
* CKA34_26035: DNA ligase [K01971; EC 6.5.1.1]
* ligD (CKA34_26675): DNA ligase D [K01971; EC 6.5.1.1]
